A KEGG organism pathway
Organism: Flammeovirga kamogawensis (Prokaryotes > Bacteria > Bacteroidota > Flammeovirga) (part 1 of 7)
Genes are placed on KEGG's reference pathway by orthology. The organism may not use every step.

Reaction sequence 1
1. Acetyl-[acyl-carrier protein] + Malonyl-[acyl-carrier protein] <=> Acetoacetyl-[acp]. Acetyl-[acyl-carrier protein] + Malonyl-[acyl-carrier protein] <=> Acetoacetyl-[acp] + CO2 + Acyl-carrier protein (R04355, EC 2.3.1.179). Catalysed by 3-oxoacyl-[acyl-carrier-protein] synthase II: fabF (KM029_16445).
2. Acetoacetyl-[acp] <=> (3R)-3-Hydroxybutanoyl-[acyl-carrier protein]. (3R)-3-Hydroxybutanoyl-[acyl-carrier protein] + NADP+ <=> Acetoacetyl-[acp] + NADPH + H+ (R04533, EC 1.1.1.100). Catalysed by 3-oxoacyl-[acyl-carrier protein] reductase: KM029_06600, KM029_07135, fabG (KM029_09570), KM029_18345, KM029_25610.
3. (3R)-3-Hydroxybutanoyl-[acyl-carrier protein] <=> But-2-enoyl-[acyl-carrier protein]. (3R)-3-Hydroxybutanoyl-[acyl-carrier protein] <=> But-2-enoyl-[acyl-carrier protein] + H2O (R04428, EC 4.2.1.59). Catalysed by UDP-3-O-[3-hydroxymyristoyl] N-acetylglucosamine deacetylase / 3-hydroxyacyl-[acyl-carrier-protein] dehydratase: KM029_15240.
4. But-2-enoyl-[acyl-carrier protein] <=> Butyryl-[acp]. Butyryl-[acp] + NAD+ <=> But-2-enoyl-[acyl-carrier protein] + NADH + H+ (R04429, EC 1.3.1.9). Catalysed by enoyl-[acyl-carrier protein] reductase / trans-2-enoyl-CoA reductase (NAD+): KM029_09335; enoyl-[acyl-carrier protein] reductase II: KM029_01885.
5. Butyryl-[acp] + Malonyl-[acyl-carrier protein] <=> 3-Oxohexanoyl-[acp]. Butyryl-[acp] + Malonyl-[acyl-carrier protein] <=> 3-Oxohexanoyl-[acp] + CO2 + Acyl-carrier protein (R04952, EC 2.3.1.179). Catalysed by 3-oxoacyl-[acyl-carrier-protein] synthase II: fabF.
6. 3-Oxohexanoyl-[acp] <=> (3R)-3-Hydroxyhexanoyl-[acyl-carrier protein]. (3R)-3-Hydroxyhexanoyl-[acyl-carrier protein] + NADP+ <=> 3-Oxohexanoyl-[acp] + NADPH + H+ (R04953, EC 1.1.1.100). Catalysed by 3-oxoacyl-[acyl-carrier protein] reductase: KM029_06600, KM029_07135, fabG, KM029_18345, KM029_25610.
7. (3R)-3-Hydroxyhexanoyl-[acyl-carrier protein] <=> trans-Hex-2-enoyl-[acp]. (3R)-3-Hydroxyhexanoyl-[acyl-carrier protein] <=> trans-Hex-2-enoyl-[acp] + H2O (R04954, EC 4.2.1.59). Catalysed by UDP-3-O-[3-hydroxymyristoyl] N-acetylglucosamine deacetylase / 3-hydroxyacyl-[acyl-carrier-protein] dehydratase: KM029_15240.
8. trans-Hex-2-enoyl-[acp] <=> Hexanoyl-[acp]. Hexanoyl-[acp] + NAD+ <=> trans-Hex-2-enoyl-[acp] + NADH + H+ (R04955, EC 1.3.1.9). Catalysed by enoyl-[acyl-carrier protein] reductase / trans-2-enoyl-CoA reductase (NAD+): KM029_09335; enoyl-[acyl-carrier protein] reductase II: KM029_01885.
9. Hexanoyl-[acp] + Malonyl-[acyl-carrier protein] <=> 3-Oxooctanoyl-[acp]. Hexanoyl-[acp] + Malonyl-[acyl-carrier protein] <=> 3-Oxooctanoyl-[acp] + CO2 + Acyl-carrier protein (R04957, EC 2.3.1.179). Catalysed by 3-oxoacyl-[acyl-carrier-protein] synthase II: fabF.
10. 3-Oxooctanoyl-[acp] <=> (3R)-3-Hydroxyoctanoyl-[acyl-carrier protein]. (3R)-3-Hydroxyoctanoyl-[acyl-carrier protein] + NADP+ <=> 3-Oxooctanoyl-[acp] + NADPH + H+ (R04536, EC 1.1.1.100). Catalysed by 3-oxoacyl-[acyl-carrier protein] reductase: KM029_06600, KM029_07135, fabG, KM029_18345, KM029_25610.
11. (3R)-3-Hydroxyoctanoyl-[acyl-carrier protein] <=> trans-Oct-2-enoyl-[acp]. (3R)-3-Hydroxyoctanoyl-[acyl-carrier protein] <=> trans-Oct-2-enoyl-[acp] + H2O (R04537, EC 4.2.1.59). Catalysed by UDP-3-O-[3-hydroxymyristoyl] N-acetylglucosamine deacetylase / 3-hydroxyacyl-[acyl-carrier-protein] dehydratase: KM029_15240.
12. trans-Oct-2-enoyl-[acp] <=> Octanoyl-[acp]. Octanoyl-[acp] + NAD+ <=> trans-Oct-2-enoyl-[acp] + NADH + H+ (R04958, EC 1.3.1.9). Catalysed by enoyl-[acyl-carrier protein] reductase / trans-2-enoyl-CoA reductase (NAD+): KM029_09335; enoyl-[acyl-carrier protein] reductase II: KM029_01885.
13. Octanoyl-[acp] + Malonyl-[acyl-carrier protein] <=> 3-Oxodecanoyl-[acp]. Octanoyl-[acp] + Malonyl-[acyl-carrier protein] <=> 3-Oxodecanoyl-[acp] + CO2 + Acyl-carrier protein (R04960, EC 2.3.1.179). Catalysed by 3-oxoacyl-[acyl-carrier-protein] synthase II: fabF.
14. 3-Oxodecanoyl-[acp] <=> (3R)-3-Hydroxydecanoyl-[acyl-carrier protein]. (3R)-3-Hydroxydecanoyl-[acyl-carrier protein] + NADP+ <=> 3-Oxodecanoyl-[acp] + NADPH (R04534, EC 1.1.1.100). Catalysed by 3-oxoacyl-[acyl-carrier protein] reductase: KM029_06600, KM029_07135, fabG, KM029_18345, KM029_25610.
15. (3R)-3-Hydroxydecanoyl-[acyl-carrier protein] <=> trans-Dec-2-enoyl-[acp]. (3R)-3-Hydroxydecanoyl-[acyl-carrier protein] <=> trans-Dec-2-enoyl-[acp] + H2O (R04535, EC 4.2.1.59). Catalysed by UDP-3-O-[3-hydroxymyristoyl] N-acetylglucosamine deacetylase / 3-hydroxyacyl-[acyl-carrier-protein] dehydratase: KM029_15240.
16. trans-Dec-2-enoyl-[acp] <=> Decanoyl-[acp]. Decanoyl-[acp] + NAD+ <=> trans-Dec-2-enoyl-[acp] + NADH + H+ (R04961, EC 1.3.1.9). Catalysed by enoyl-[acyl-carrier protein] reductase / trans-2-enoyl-CoA reductase (NAD+): KM029_09335; enoyl-[acyl-carrier protein] reductase II: KM029_01885.
17. Decanoyl-[acp] + Malonyl-[acyl-carrier protein] <=> 3-Oxododecanoyl-[acp]. Decanoyl-[acp] + Malonyl-[acyl-carrier protein] <=> 3-Oxododecanoyl-[acp] + CO2 + Acyl-carrier protein (R04963, EC 2.3.1.179). Catalysed by 3-oxoacyl-[acyl-carrier-protein] synthase II: fabF.
18. 3-Oxododecanoyl-[acp] <=> (3R)-3-Hydroxydodecanoyl-[acyl-carrier protein]. (3R)-3-Hydroxydodecanoyl-[acyl-carrier protein] + NADP+ <=> 3-Oxododecanoyl-[acp] + NADPH + H+ (R04964, EC 1.1.1.100). Catalysed by 3-oxoacyl-[acyl-carrier protein] reductase: KM029_06600, KM029_07135, fabG, KM029_18345, KM029_25610.
19. (3R)-3-Hydroxydodecanoyl-[acyl-carrier protein] <=> trans-Dodec-2-enoyl-[acp]. (3R)-3-Hydroxydodecanoyl-[acyl-carrier protein] <=> trans-Dodec-2-enoyl-[acp] + H2O (R04965, EC 4.2.1.59). Catalysed by UDP-3-O-[3-hydroxymyristoyl] N-acetylglucosamine deacetylase / 3-hydroxyacyl-[acyl-carrier-protein] dehydratase: KM029_15240.
20. trans-Dodec-2-enoyl-[acp] <=> Dodecanoyl-[acyl-carrier protein]. Dodecanoyl-[acyl-carrier protein] + NAD+ <=> trans-Dodec-2-enoyl-[acp] + NADH + H+ (R04724, EC 1.3.1.9). Catalysed by enoyl-[acyl-carrier protein] reductase / trans-2-enoyl-CoA reductase (NAD+): KM029_09335; enoyl-[acyl-carrier protein] reductase II: KM029_01885.
21. Dodecanoyl-[acyl-carrier protein] + Malonyl-[acyl-carrier protein] <=> 3-Oxotetradecanoyl-[acp]. Dodecanoyl-[acyl-carrier protein] + Malonyl-[acyl-carrier protein] <=> 3-Oxotetradecanoyl-[acp] + CO2 + Acyl-carrier protein (R04726, EC 2.3.1.179). Catalysed by 3-oxoacyl-[acyl-carrier-protein] synthase II: fabF.
22. 3-Oxotetradecanoyl-[acp] <=> (3R)-3-Hydroxytetradecanoyl-[acyl-carrier protein]. (3R)-3-Hydroxytetradecanoyl-[acyl-carrier protein] + NADP+ <=> 3-Oxotetradecanoyl-[acp] + NADPH + H+ (R04566, EC 1.1.1.100). Catalysed by 3-oxoacyl-[acyl-carrier protein] reductase: KM029_06600, KM029_07135, fabG, KM029_18345, KM029_25610.
23. (3R)-3-Hydroxytetradecanoyl-[acyl-carrier protein] <=> trans-Tetradec-2-enoyl-[acp]. (3R)-3-Hydroxytetradecanoyl-[acyl-carrier protein] <=> trans-Tetradec-2-enoyl-[acp] + H2O (R04568, EC 4.2.1.59). Catalysed by UDP-3-O-[3-hydroxymyristoyl] N-acetylglucosamine deacetylase / 3-hydroxyacyl-[acyl-carrier-protein] dehydratase: KM029_15240.
24. trans-Tetradec-2-enoyl-[acp] <=> Tetradecanoyl-[acp]. Tetradecanoyl-[acp] + NAD+ <=> trans-Tetradec-2-enoyl-[acp] + NADH + H+ (R04966, EC 1.3.1.9). Catalysed by enoyl-[acyl-carrier protein] reductase / trans-2-enoyl-CoA reductase (NAD+): KM029_09335; enoyl-[acyl-carrier protein] reductase II: KM029_01885.
25. Tetradecanoyl-[acp] + Malonyl-[acyl-carrier protein] <=> 3-Oxohexadecanoyl-[acp]. Tetradecanoyl-[acp] + Malonyl-[acyl-carrier protein] <=> 3-Oxohexadecanoyl-[acp] + CO2 + Acyl-carrier protein (R04968, EC 2.3.1.179). Catalysed by 3-oxoacyl-[acyl-carrier-protein] synthase II: fabF.
26. 3-Oxohexadecanoyl-[acp] <=> (3R)-3-Hydroxypalmitoyl-[acyl-carrier protein]. (3R)-3-Hydroxypalmitoyl-[acyl-carrier protein] + NADP+ <=> 3-Oxohexadecanoyl-[acp] + NADPH + H+ (R04543, EC 1.1.1.100). Catalysed by 3-oxoacyl-[acyl-carrier protein] reductase: KM029_06600, KM029_07135, fabG, KM029_18345, KM029_25610.
27. (3R)-3-Hydroxypalmitoyl-[acyl-carrier protein] <=> trans-Hexadec-2-enoyl-[acp]. (3R)-3-Hydroxypalmitoyl-[acyl-carrier protein] <=> trans-Hexadec-2-enoyl-[acp] + H2O (R04544, EC 4.2.1.59). Catalysed by UDP-3-O-[3-hydroxymyristoyl] N-acetylglucosamine deacetylase / 3-hydroxyacyl-[acyl-carrier-protein] dehydratase: KM029_15240.
28. trans-Hexadec-2-enoyl-[acp] <=> Hexadecanoyl-[acp]. Hexadecanoyl-[acp] + NAD+ <=> trans-Hexadec-2-enoyl-[acp] + NADH + H+ (R04969, EC 1.3.1.9). Catalysed by enoyl-[acyl-carrier protein] reductase / trans-2-enoyl-CoA reductase (NAD+): KM029_09335; enoyl-[acyl-carrier protein] reductase II: KM029_01885.

Reaction sequence 2 (genes listed for only part of it)
1. GTP <=> Formamidopyrimidine nucleoside triphosphate. GTP + H2O <=> Formamidopyrimidine nucleoside triphosphate (R00428, EC 3.5.4.16). Catalysed by GTP cyclohydrolase IA: folE (KM029_08930).
2. Formamidopyrimidine nucleoside triphosphate <=> 2,5-Diaminopyrimidine nucleoside triphosphate. Formamidopyrimidine nucleoside triphosphate + H2O <=> 2,5-Diaminopyrimidine nucleoside triphosphate + Formate (R05046, EC 3.5.4.16). Catalysed by GTP cyclohydrolase IA: folE.
3. 2,5-Diaminopyrimidine nucleoside triphosphate <=> 2,5-Diamino-6-(5'-triphosphoryl-3',4'-trihydroxy-2'-oxopentyl)-amino-4-oxopyrimidine (R05048, EC 3.5.4.16). Catalysed by GTP cyclohydrolase IA: folE.
4. 2,5-Diamino-6-(5'-triphosphoryl-3',4'-trihydroxy-2'-oxopentyl)-amino-4-oxopyrimidine <=> 7,8-Dihydroneopterin 3'-triphosphate. 7,8-Dihydroneopterin 3'-triphosphate + H2O <=> 2,5-Diamino-6-(5'-triphosphoryl-3',4'-trihydroxy-2'-oxopentyl)-amino-4-oxopyrimidine (R04639, EC 3.5.4.16). Catalysed by GTP cyclohydrolase IA: folE.
5. 7,8-Dihydroneopterin 3'-triphosphate <=> Dihydroneopterin phosphate. Reaction R04638. No gene is listed for this step.
6. Dihydroneopterin phosphate <=> 7,8-Dihydroneopterin. Reaction R04621. No gene is listed for this step.
  Alternative to steps 5-6: 7,8-Dihydroneopterin 3'-triphosphate <=> 7,8-Dihydroneopterin. 7,8-Dihydroneopterin 3'-triphosphate + 3 H2O <=> 7,8-Dihydroneopterin + 3 Orthophosphate (R04620, EC 3.1.3.1). Catalysed by alkaline phosphatase: KM029_23845.
7. 7,8-Dihydroneopterin <=> 6-(Hydroxymethyl)-7,8-dihydropterin. 7,8-Dihydroneopterin <=> Glycolaldehyde + 6-(Hydroxymethyl)-7,8-dihydropterin (R03504, EC 4.1.2.25). Catalysed by 7,8-dihydroneopterin aldolase/epimerase/oxygenase: folB (KM029_17145).
8. 6-(Hydroxymethyl)-7,8-dihydropterin <=> 6-Hydroxymethyl-7,8-dihydropterin diphosphate. ATP + 6-(Hydroxymethyl)-7,8-dihydropterin <=> AMP + 6-Hydroxymethyl-7,8-dihydropterin diphosphate (R03503, EC 2.7.6.3). Catalysed by 2-amino-4-hydroxy-6-hydroxymethyldihydropteridine diphosphokinase: folK (KM029_03105).
9. From the product of step 7: 6-(Hydroxymethyl)-7,8-dihydropterin <=> Dihydropteroate. 6-(Hydroxymethyl)-7,8-dihydropterin + 4-Aminobenzoate <=> Dihydropteroate + H2O (R03066, EC 2.5.1.15). Catalysed by dihydropteroate synthase: folP (KM029_07690).
10. From the product of step 8: 6-Hydroxymethyl-7,8-dihydropterin diphosphate <=> Dihydropteroate. 6-Hydroxymethyl-7,8-dihydropterin diphosphate + 4-Aminobenzoate <=> Diphosphate + Dihydropteroate (R03067, EC 2.5.1.15). Catalysed by dihydropteroate synthase: folP.
11. Dihydropteroate <=> Dihydrofolate. ATP + Dihydropteroate + L-Glutamate <=> ADP + Orthophosphate + Dihydrofolate (R02237, EC 6.3.2.12, 6.3.2.17). Catalysed by dihydrofolate synthase / folylpolyglutamate synthase: KM029_07070.
12. Dihydrofolate <=> Tetrahydrofolate. Tetrahydrofolate + NAD+ <=> Dihydrofolate + NADH + H+ (R00936, EC 1.5.1.3). Catalysed by dihydrofolate reductase: KM029_13680. Alternatively: Tetrahydrofolate + NADP+ <=> Dihydrofolate + NADPH + H+ (R00939, EC 1.5.1.3). Catalysed by dihydrofolate reductase: KM029_13680.

Reaction sequence 3
1. Acetyl-CoA + Oxaloacetate <=> Citrate. Citrate + CoA <=> Acetyl-CoA + H2O + Oxaloacetate (R00351, EC 2.3.3.1). Catalysed by citrate synthase: KM029_03255.
2. Citrate <=> Isocitrate. Citrate <=> cis-Aconitate + H2O (R01325, EC 4.2.1.3). Catalysed by aconitate hydratase: KM029_15775. Then: Isocitrate <=> cis-Aconitate + H2O (R01900, EC 4.2.1.3). Catalysed by aconitate hydratase: KM029_15775. Alternatively: Citrate <=> Isocitrate (R01324, EC 4.2.1.3). Catalysed by aconitate hydratase: KM029_15775.
3. Isocitrate <=> 2-Oxoglutarate. Isocitrate + NADP+ <=> Oxalosuccinate + NADPH + H+ (R01899, EC 1.1.1.42). Catalysed by isocitrate dehydrogenase: KM029_17315. Then: Oxalosuccinate <=> 2-Oxoglutarate + CO2 (R00268, EC 1.1.1.42). Catalysed by isocitrate dehydrogenase: KM029_17315. Alternatively: Isocitrate + NADP+ <=> 2-Oxoglutarate + CO2 + NADPH + H+ (R00267, EC 1.1.1.42). Catalysed by isocitrate dehydrogenase: KM029_17315.
4. 2-Oxoglutarate + Enzyme N6-(lipoyl)lysine => [Dihydrolipoyllysine-residue succinyltransferase] S-succinyldihydrolipoyllysine. 2-Oxoglutarate + Thiamin diphosphate <=> 3-Carboxy-1-hydroxypropyl-ThPP + CO2 (R00621, EC 1.2.4.2). Catalysed by 2-oxoglutarate dehydrogenase E1 component: KM029_01395. Then: 3-Carboxy-1-hydroxypropyl-ThPP + Enzyme N6-(lipoyl)lysine <=> [Dihydrolipoyllysine-residue succinyltransferase] S-succinyldihydrolipoyllysine + Thiamin diphosphate (R03316, EC 1.2.4.2). Catalysed by 2-oxoglutarate dehydrogenase E1 component: KM029_01395. Alternatively: 2-Oxoglutarate + Enzyme N6-(lipoyl)lysine <=> [Dihydrolipoyllysine-residue succinyltransferase] S-succinyldihydrolipoyllysine + CO2 (R01700, EC 1.2.4.2). Catalysed by 2-oxoglutarate dehydrogenase E1 component: KM029_01395.
5. [Dihydrolipoyllysine-residue succinyltransferase] S-succinyldihydrolipoyllysine => Succinyl-CoA + Enzyme N6-(dihydrolipoyl)lysine. Succinyl-CoA + Enzyme N6-(dihydrolipoyl)lysine <=> CoA + [Dihydrolipoyllysine-residue succinyltransferase] S-succinyldihydrolipoyllysine (R02570, EC 2.3.1.61). Catalysed by 2-oxoglutarate dehydrogenase E2 component (dihydrolipoamide succinyltransferase): odhB (KM029_01405), KM029_10085.
6. Enzyme N6-(dihydrolipoyl)lysine <=> Enzyme N6-(lipoyl)lysine. Enzyme N6-(dihydrolipoyl)lysine + NAD+ <=> Enzyme N6-(lipoyl)lysine + NADH + H+ (R07618, EC 1.8.1.4). Catalysed by dihydrolipoyl dehydrogenase: lpdA (KM029_01410), lpdA (KM029_11225).
7. Succinyl-CoA <=> Succinate. ATP + Succinate + CoA <=> ADP + Orthophosphate + Succinyl-CoA (R00405, EC 6.2.1.5). Catalysed by succinyl-CoA synthetase alpha subunit: sucD (KM029_15965); succinyl-CoA synthetase beta subunit: sucC (KM029_03245).
8. Succinate <=> Fumarate. Quinone + Succinate <=> Hydroquinone + Fumarate (R02164, EC 1.3.5.1). Catalysed by succinate dehydrogenase flavoprotein subunit: KM029_17735; succinate dehydrogenase iron-sulfur subunit: KM029_17740; succinate dehydrogenase cytochrome b subunit: KM029_17730.
9. Fumarate <=> (S)-Malate. (S)-Malate <=> Fumarate + H2O (R01082, EC 4.2.1.2). Catalysed by fumarate hydratase, class I: KM029_13070.
10. (S)-Malate <=> Oxaloacetate. (S)-Malate + NAD+ <=> Oxaloacetate + NADH + H+ (R00342, EC 1.1.1.37). Catalysed by malate dehydrogenase: mdh (KM029_03295), KM029_20865.

Reaction sequence 4
1. Pyruvate <=> (S)-2-Acetolactate. (S)-2-Acetolactate + CO2 <=> 2 Pyruvate (R00226, EC 2.2.1.6). Catalysed by acetolactate synthase I/II/III large subunit: ilvB (KM029_16955), KM029_25315; acetolactate synthase I/III small subunit: ilvN (KM029_16960).
2. (S)-2-Acetolactate <=> 3-Hydroxy-3-methyl-2-oxobutanoic acid (R05071, EC 1.1.1.86). Catalysed by ketol-acid reductoisomerase: ilvC (KM029_16965).
3. 3-Hydroxy-3-methyl-2-oxobutanoic acid => (R)-2,3-Dihydroxy-3-methylbutanoate. (R)-2,3-Dihydroxy-3-methylbutanoate + NADP+ <=> 3-Hydroxy-3-methyl-2-oxobutanoic acid + NADPH + H+ (R04440, EC 1.1.1.86). Catalysed by ketol-acid reductoisomerase: ilvC.
  Alternative to steps 2-3: (S)-2-Acetolactate => (R)-2,3-Dihydroxy-3-methylbutanoate. (R)-2,3-Dihydroxy-3-methylbutanoate + NADP+ <=> (S)-2-Acetolactate + NADPH + H+ (R04439, EC 1.1.1.86). Catalysed by ketol-acid reductoisomerase: ilvC.
4. (R)-2,3-Dihydroxy-3-methylbutanoate <=> 3-Methyl-2-oxobutanoic acid. (R)-2,3-Dihydroxy-3-methylbutanoate <=> 3-Methyl-2-oxobutanoic acid + H2O (R04441, EC 4.2.1.9). Catalysed by dihydroxy-acid dehydratase: ilvD (KM029_16950).
5. 3-Methyl-2-oxobutanoic acid <=> L-Valine. L-Valine + 2-Oxoglutarate <=> 3-Methyl-2-oxobutanoic acid + L-Glutamate (R01214, EC 2.6.1.42). Catalysed by branched-chain amino acid aminotransferase: KM029_06430, KM029_09735, KM029_16945.
6. New starting compound: 2-Oxobutanoate <=> (S)-2-Aceto-2-hydroxybutanoate. Pyruvate + 2-Oxobutanoate <=> (S)-2-Aceto-2-hydroxybutanoate + CO2 (R08648, EC 2.2.1.6). Catalysed by acetolactate synthase I/II/III large subunit: ilvB, KM029_25315; acetolactate synthase I/III small subunit: ilvN.
7. (S)-2-Aceto-2-hydroxybutanoate <=> (R)-3-Hydroxy-3-methyl-2-oxopentanoate (R05069, EC 1.1.1.86). Catalysed by ketol-acid reductoisomerase: ilvC.
8. (R)-3-Hydroxy-3-methyl-2-oxopentanoate => (R)-2,3-Dihydroxy-3-methylpentanoate. (R)-2,3-Dihydroxy-3-methylpentanoate + NADP+ <=> (R)-3-Hydroxy-3-methyl-2-oxopentanoate + NADPH + H+ (R05068, EC 1.1.1.86). Catalysed by ketol-acid reductoisomerase: ilvC.
9. (R)-2,3-Dihydroxy-3-methylpentanoate <=> (S)-3-Methyl-2-oxopentanoic acid. (R)-2,3-Dihydroxy-3-methylpentanoate <=> (S)-3-Methyl-2-oxopentanoic acid + H2O (R05070, EC 4.2.1.9). Catalysed by dihydroxy-acid dehydratase: ilvD.
10. (S)-3-Methyl-2-oxopentanoic acid <=> L-Isoleucine. L-Isoleucine + 2-Oxoglutarate <=> (S)-3-Methyl-2-oxopentanoic acid + L-Glutamate (R02199, EC 2.6.1.42). Catalysed by branched-chain amino acid aminotransferase: KM029_06430, KM029_09735, KM029_16945.

Reaction sequence 5
1. 5-Phospho-alpha-D-ribose 1-diphosphate + L-Glutamine <=> 5-Phosphoribosylamine. 5-Phosphoribosylamine + Diphosphate + L-Glutamate <=> L-Glutamine + 5-Phospho-alpha-D-ribose 1-diphosphate + H2O (R01072, EC 2.4.2.14). Catalysed by amidophosphoribosyltransferase: KM029_00475.
2. 5-Phosphoribosylamine <=> 5'-Phosphoribosylglycinamide. ATP + 5-Phosphoribosylamine + Glycine <=> ADP + Orthophosphate + 5'-Phosphoribosylglycinamide (R04144, EC 6.3.4.13). Catalysed by phosphoribosylamine---glycine ligase: purD (KM029_08345).
3. 5'-Phosphoribosylglycinamide <=> 5'-Phosphoribosyl-N-formylglycinamide. 10-Formyltetrahydrofolate + 5'-Phosphoribosylglycinamide <=> Tetrahydrofolate + 5'-Phosphoribosyl-N-formylglycinamide (R04325, EC 2.1.2.2). Catalysed by phosphoribosylglycinamide formyltransferase 1: KM029_04530.
4. 5'-Phosphoribosyl-N-formylglycinamide <=> 2-(Formamido)-N1-(5'-phosphoribosyl)acetamidine. ATP + 5'-Phosphoribosyl-N-formylglycinamide + L-Glutamine + H2O <=> ADP + Orthophosphate + 2-(Formamido)-N1-(5'-phosphoribosyl)acetamidine + L-Glutamate (R04463, EC 6.3.5.3). Catalysed by phosphoribosylformylglycinamidine synthase: purL (KM029_03020).
5. 2-(Formamido)-N1-(5'-phosphoribosyl)acetamidine <=> Aminoimidazole ribotide. ATP + 2-(Formamido)-N1-(5'-phosphoribosyl)acetamidine <=> ADP + Orthophosphate + Aminoimidazole ribotide (R04208, EC 6.3.3.1). Catalysed by phosphoribosylformylglycinamidine cyclo-ligase: KM029_10750.
6. Aminoimidazole ribotide <=> 5-Carboxyamino-1-(5-phospho-D-ribosyl)imidazole. ATP + Aminoimidazole ribotide + HCO3- <=> ADP + Orthophosphate + 5-Carboxyamino-1-(5-phospho-D-ribosyl)imidazole (R07404, EC 6.3.4.18). Catalysed by 5-(carboxyamino)imidazole ribonucleotide synthase: KM029_08350.
7. 5-Carboxyamino-1-(5-phospho-D-ribosyl)imidazole <=> 1-(5-Phospho-D-ribosyl)-5-amino-4-imidazolecarboxylate (R07405, EC 5.4.99.18). Catalysed by 5-(carboxyamino)imidazole ribonucleotide mutase: purE (KM029_11040).
8. 1-(5-Phospho-D-ribosyl)-5-amino-4-imidazolecarboxylate <=> 1-(5'-Phosphoribosyl)-5-amino-4-(N-succinocarboxamide)-imidazole. ATP + 1-(5-Phospho-D-ribosyl)-5-amino-4-imidazolecarboxylate + L-Aspartate <=> ADP + Orthophosphate + 1-(5'-Phosphoribosyl)-5-amino-4-(N-succinocarboxamide)-imidazole (R04591, EC 6.3.2.6). Catalysed by phosphoribosylaminoimidazole-succinocarboxamide synthase: KM029_18885.
9. 1-(5'-Phosphoribosyl)-5-amino-4-(N-succinocarboxamide)-imidazole <=> 1-(5'-Phosphoribosyl)-5-amino-4-imidazolecarboxamide. 1-(5'-Phosphoribosyl)-5-amino-4-(N-succinocarboxamide)-imidazole <=> Fumarate + 1-(5'-Phosphoribosyl)-5-amino-4-imidazolecarboxamide (R04559, EC 4.3.2.2). Catalysed by adenylosuccinate lyase: purB (KM029_02500).
10. 1-(5'-Phosphoribosyl)-5-amino-4-imidazolecarboxamide <=> 1-(5'-Phosphoribosyl)-5-formamido-4-imidazolecarboxamide. 10-Formyltetrahydrofolate + 1-(5'-Phosphoribosyl)-5-amino-4-imidazolecarboxamide <=> Tetrahydrofolate + 1-(5'-Phosphoribosyl)-5-formamido-4-imidazolecarboxamide (R04560, EC 2.1.2.3). Catalysed by phosphoribosylaminoimidazolecarboxamide formyltransferase / IMP cyclohydrolase: purH (KM029_12490).
11. 1-(5'-Phosphoribosyl)-5-formamido-4-imidazolecarboxamide <=> IMP. IMP + H2O <=> 1-(5'-Phosphoribosyl)-5-formamido-4-imidazolecarboxamide (R01127, EC 3.5.4.10). Catalysed by phosphoribosylaminoimidazolecarboxamide formyltransferase / IMP cyclohydrolase: purH.

Reaction sequence 6
1. L-Glutamate <=> L-Glutamyl-tRNA(Glu). tRNA(Glu) + L-Glutamate + ATP <=> L-Glutamyl-tRNA(Glu) + Diphosphate + AMP (R05578, EC 6.1.1.17). Catalysed by glutamyl-tRNA synthetase: KM029_06190.
2. L-Glutamyl-tRNA(Glu) <=> (S)-4-Amino-5-oxopentanoate. L-Glutamyl-tRNA(Glu) + NADPH + H+ <=> (S)-4-Amino-5-oxopentanoate + tRNA(Glu) + NADP+ (R04109, EC 1.2.1.70). Catalysed by glutamyl-tRNA reductase: hemA (KM029_16880), hemA (KM029_25560).
3. (S)-4-Amino-5-oxopentanoate <=> 5-Aminolevulinate. 5-Aminolevulinate <=> (S)-4-Amino-5-oxopentanoate (R02272, EC 5.4.3.8). Catalysed by glutamate-1-semialdehyde 2,1-aminomutase: hemL (KM029_01610).
4. 5-Aminolevulinate <=> Porphobilinogen. 2 5-Aminolevulinate <=> Porphobilinogen + 2 H2O (R00036, EC 4.2.1.24). Catalysed by porphobilinogen synthase: hemB (KM029_06035).
5. Porphobilinogen <=> Hydroxymethylbilane. 4 Porphobilinogen + H2O <=> Hydroxymethylbilane + 4 Ammonia (R00084, EC 2.5.1.61). Catalysed by hydroxymethylbilane synthase: hemC (KM029_11570).
6. Hydroxymethylbilane <=> Uroporphyrinogen III. Hydroxymethylbilane <=> Uroporphyrinogen III + H2O (R03165, EC 4.2.1.75). Catalysed by uroporphyrinogen-III synthase: KM029_12065.
7. Uroporphyrinogen III <=> Coproporphyrinogen III. Uroporphyrinogen III <=> Coproporphyrinogen III + 4 CO2 (R03197, EC 4.1.1.37). Catalysed by uroporphyrinogen decarboxylase: hemE (KM029_02195).
8. Coproporphyrinogen III <=> Protoporphyrinogen IX. Coproporphyrinogen III + Oxygen <=> Protoporphyrinogen IX + 2 CO2 + 2 H2O (R03220, EC 1.3.3.3). Catalysed by coproporphyrinogen III oxidase: hemF (KM029_18165). Alternatively: Coproporphyrinogen III + 2 S-Adenosyl-L-methionine <=> Protoporphyrinogen IX + 2 CO2 + 2 L-Methionine + 2 5'-Deoxyadenosine (R06895, EC 1.3.98.3). Catalysed by oxygen-independent coproporphyrinogen III oxidase: hemN (KM029_08695).
9. Protoporphyrinogen IX <=> Protoporphyrin. Protoporphyrinogen IX + 3 Oxygen <=> Protoporphyrin + 3 Hydrogen peroxide (R03222, EC 1.3.3.4). Catalysed by protoporphyrinogen/coproporphyrinogen III oxidase: hemG (KM029_03290).
10. Protoporphyrin <=> Heme. Protoporphyrin + Fe2+ <=> Heme + 2 H+ (R00310, EC 4.98.1.1). Catalysed by protoporphyrin/coproporphyrin ferrochelatase: hemH (KM029_04675).

Reaction sequence 7
1. alpha-D-Glucose <=> alpha-D-Glucose 6-phosphate. ATP + alpha-D-Glucose <=> ADP + alpha-D-Glucose 6-phosphate (R01786, EC 2.7.1.2). Catalysed by glucokinase: KM029_04525, KM029_11320, KM029_11330.
2. alpha-D-Glucose 6-phosphate <=> D-Fructose 6-phosphate (R13199, EC 5.3.1.9). Catalysed by glucose-6-phosphate isomerase: pgi (KM029_18950).
3. D-Fructose 6-phosphate <=> D-Fructose 1,6-bisphosphate. ATP + D-Fructose 6-phosphate <=> ADP + D-Fructose 1,6-bisphosphate (R00756, EC 2.7.1.11). Catalysed by 6-phosphofructokinase 1: KM029_08245, pfkA (KM029_12150).
4. D-Fructose 1,6-bisphosphate <=> Glycerone phosphate + D-Glyceraldehyde 3-phosphate (R01068, EC 4.1.2.13). Catalysed by fructose-bisphosphate aldolase, class II: fbaA (KM029_08190).
5. Glycerone phosphate <=> D-Glyceraldehyde 3-phosphate. D-Glyceraldehyde 3-phosphate <=> Glycerone phosphate (R01015, EC 5.3.1.1). Catalysed by triosephosphate isomerase (TIM): tpiA (KM029_11645).
6. D-Glyceraldehyde 3-phosphate <=> 3-Phospho-D-glyceroyl phosphate. D-Glyceraldehyde 3-phosphate + Orthophosphate + NAD+ <=> 3-Phospho-D-glyceroyl phosphate + NADH + H+ (R01061, EC 1.2.1.12). Catalysed by glyceraldehyde 3-phosphate dehydrogenase (phosphorylating): gap (KM029_01995).
7. 3-Phospho-D-glyceroyl phosphate <=> 3-Phospho-D-glycerate. ATP + 3-Phospho-D-glycerate <=> ADP + 3-Phospho-D-glyceroyl phosphate (R01512, EC 2.7.2.3). Catalysed by phosphoglycerate kinase: KM029_16745.
8. 3-Phospho-D-glycerate <=> 2-Phospho-D-glycerate. 2-Phospho-D-glycerate <=> 3-Phospho-D-glycerate (R01518, EC 5.4.2.12). Catalysed by 2,3-bisphosphoglycerate-independent phosphoglycerate mutase: gpmI (KM029_10620).
9. 2-Phospho-D-glycerate <=> Phosphoenolpyruvate. 2-Phospho-D-glycerate <=> Phosphoenolpyruvate + H2O (R00658, EC 4.2.1.11). Catalysed by enolase 1/2/3: eno (KM029_04125).
10. Phosphoenolpyruvate <=> Pyruvate. ATP + Pyruvate <=> ADP + Phosphoenolpyruvate (R00200, EC 2.7.1.40). Catalysed by pyruvate kinase: pyk (KM029_03465).

Reaction sequence 8
1. Cob(II)yrinate a,c diamide <=> Adenosyl cobyrinate a,c diamide. 2 ATP + 2 Cob(II)yrinate a,c diamide + [Reduced NADPH---hemoprotein reductase] <=> 2 Triphosphate + 2 Adenosyl cobyrinate a,c diamide + [Oxidized NADPH---hemoprotein reductase] (R12184, EC 2.5.1.17). Catalysed by cob(I)alamin adenosyltransferase: KM029_08720, KM029_12310, KM029_20965.
2. Adenosyl cobyrinate a,c diamide <=> Adenosyl cobyrinate hexaamide. Adenosyl cobyrinate a,c diamide + 4 L-Glutamine + 4 ATP + 4 H2O <=> Adenosyl cobyrinate hexaamide + 4 L-Glutamate + 4 Orthophosphate + 4 ADP (R05225, EC 6.3.5.10). Catalysed by adenosylcobyric acid synthase: KM029_20880.
3. Adenosyl cobyrinate hexaamide <=> Adenosyl cobinamide. ATP + Adenosyl cobyrinate hexaamide + (R)-1-Aminopropan-2-ol <=> ADP + Orthophosphate + Adenosyl cobinamide (R07302, EC 6.3.1.10). Catalysed by adenosylcobinamide-phosphate synthase: cbiB (KM029_20890).
4. Adenosyl cobinamide <=> Adenosyl cobinamide phosphate. Adenosyl cobinamide + ATP <=> Adenosyl cobinamide phosphate + ADP (R05221, EC 2.7.1.156). Catalysed by adenosylcobinamide kinase / adenosylcobinamide-phosphate guanylyltransferase: KM029_20955. Alternatively: Adenosyl cobinamide + GTP <=> Adenosyl cobinamide phosphate + GDP (R06558, EC 2.7.1.156). Catalysed by adenosylcobinamide kinase / adenosylcobinamide-phosphate guanylyltransferase: KM029_20955.
  Alternative to steps 3-4: Adenosyl cobyrinate hexaamide <=> Adenosyl cobinamide phosphate. Adenosyl cobyrinate hexaamide + D-1-Aminopropan-2-ol O-phosphate + ATP <=> Adenosyl cobinamide phosphate + ADP + Orthophosphate (R06529, EC 6.3.1.10). Catalysed by adenosylcobinamide-phosphate synthase: cbiB.
5. Adenosyl cobinamide phosphate <=> Adenosine-GDP-cobinamide. Adenosyl cobinamide phosphate + GTP <=> Adenosine-GDP-cobinamide + Diphosphate (R05222, EC 2.7.7.62). Catalysed by adenosylcobinamide kinase / adenosylcobinamide-phosphate guanylyltransferase: KM029_20955.
6. New starting compound: Dimethylbenzimidazole <=> N1-(5-Phospho-alpha-D-ribosyl)-5,6-dimethylbenzimidazole. Nicotinate D-ribonucleotide + Dimethylbenzimidazole <=> Nicotinate + N1-(5-Phospho-alpha-D-ribosyl)-5,6-dimethylbenzimidazole + H+ (R04148, EC 2.4.2.21). Catalysed by nicotinate-nucleotide--dimethylbenzimidazole phosphoribosyltransferase: cobT (KM029_12800).
7. N1-(5-Phospho-alpha-D-ribosyl)-5,6-dimethylbenzimidazole <=> alpha-Ribazole. N1-(5-Phospho-alpha-D-ribosyl)-5,6-dimethylbenzimidazole + H2O <=> alpha-Ribazole + Orthophosphate (R04594, EC 3.1.3.73). Catalysed by alpha-ribazole phosphatase: KM029_11275, cobC (KM029_12790).
8. Adenosine-GDP-cobinamide + alpha-Ribazole <=> Cobamide coenzyme. Cobamide coenzyme + GMP <=> Adenosine-GDP-cobinamide + alpha-Ribazole (R05223, EC 2.7.8.26). Catalysed by adenosylcobinamide-GDP ribazoletransferase: KM029_12795.

Reaction sequence 9
1. D-Glyceraldehyde 3-phosphate + Pyruvate <=> 1-Deoxy-D-xylulose 5-phosphate. Pyruvate + D-Glyceraldehyde 3-phosphate <=> 1-Deoxy-D-xylulose 5-phosphate + CO2 (R05636, EC 2.2.1.7). Catalysed by 1-deoxy-D-xylulose-5-phosphate synthase: dxs (KM029_13200).
2. 1-Deoxy-D-xylulose 5-phosphate <=> 2-C-Methyl-D-erythritol 4-phosphate. 2-C-Methyl-D-erythritol 4-phosphate + NADP+ <=> 1-Deoxy-D-xylulose 5-phosphate + NADPH + H+ (R05688, EC 1.1.1.267). Catalysed by 1-deoxy-D-xylulose-5-phosphate reductoisomerase: KM029_12240.
3. 2-C-Methyl-D-erythritol 4-phosphate <=> 4-(Cytidine 5'-diphospho)-2-C-methyl-D-erythritol. 2-C-Methyl-D-erythritol 4-phosphate + CTP <=> 4-(Cytidine 5'-diphospho)-2-C-methyl-D-erythritol + Diphosphate (R05633, EC 2.7.7.60). Catalysed by 2-C-methyl-D-erythritol 4-phosphate cytidylyltransferase: KM029_13010.
4. 4-(Cytidine 5'-diphospho)-2-C-methyl-D-erythritol <=> 2-Phospho-4-(cytidine 5'-diphospho)-2-C-methyl-D-erythritol. 4-(Cytidine 5'-diphospho)-2-C-methyl-D-erythritol + ATP <=> 2-Phospho-4-(cytidine 5'-diphospho)-2-C-methyl-D-erythritol + ADP (R05634, EC 2.7.1.148). Catalysed by 4-diphosphocytidyl-2-C-methyl-D-erythritol kinase: KM029_17725.
5. 2-Phospho-4-(cytidine 5'-diphospho)-2-C-methyl-D-erythritol <=> 2-C-Methyl-D-erythritol 2,4-cyclodiphosphate. 2-Phospho-4-(cytidine 5'-diphospho)-2-C-methyl-D-erythritol <=> 2-C-Methyl-D-erythritol 2,4-cyclodiphosphate + CMP (R05637, EC 4.6.1.12). Catalysed by 2-C-methyl-D-erythritol 2,4-cyclodiphosphate synthase: ispF (KM029_01240).
6. 2-C-Methyl-D-erythritol 2,4-cyclodiphosphate <=> 1-Hydroxy-2-methyl-2-butenyl 4-diphosphate. 2-C-Methyl-D-erythritol 2,4-cyclodiphosphate + 2 Reduced ferredoxin <=> 1-Hydroxy-2-methyl-2-butenyl 4-diphosphate + H2O + 2 Oxidized ferredoxin (R08689, EC 1.17.7.1). Catalysed by (E)-4-hydroxy-3-methylbut-2-enyl-diphosphate synthase: ispG (KM029_04435). Alternatively: 1-Hydroxy-2-methyl-2-butenyl 4-diphosphate + H2O + Oxidized flavodoxin <=> 2-C-Methyl-D-erythritol 2,4-cyclodiphosphate + Reduced flavodoxin (R10859, EC 1.17.7.3). Catalysed by (E)-4-hydroxy-3-methylbut-2-enyl-diphosphate synthase: ispG.
7. 1-Hydroxy-2-methyl-2-butenyl 4-diphosphate <=> Isopentenyl diphosphate. 1-Hydroxy-2-methyl-2-butenyl 4-diphosphate + 2 Reduced ferredoxin + 2 H+ <=> Isopentenyl diphosphate + 2 Oxidized ferredoxin + H2O (R05884, EC 1.17.7.4). Catalysed by 4-hydroxy-3-methylbut-2-en-1-yl diphosphate reductase: KM029_05510.
8. Isopentenyl diphosphate <=> Dimethylallyl diphosphate (R01123, EC 5.3.3.2). Catalysed by isopentenyl-diphosphate Delta-isomerase: idi (KM029_05575).

Reaction sequence 10
1. ADP <=> dADP. dADP + Thioredoxin disulfide + H2O <=> Thioredoxin + ADP (R02017, EC 1.17.4.1). Catalysed by ribonucleoside-diphosphate reductase alpha chain: KM029_01795; ribonucleoside-diphosphate reductase beta chain: KM029_01790.
2. dADP <=> dATP. ATP + dADP <=> ADP + dATP (R01137, EC 2.7.4.6). Catalysed by nucleoside-diphosphate kinase: ndk (KM029_17555).
3. New starting compound: GDP <=> dGDP. dGDP + Thioredoxin disulfide + H2O <=> GDP + Thioredoxin (R02019, EC 1.17.4.1). Catalysed by ribonucleoside-diphosphate reductase alpha chain: KM029_01795; ribonucleoside-diphosphate reductase beta chain: KM029_01790.

The pathway described above: Metabolic pathways - Flammeovirga kamogawensis
KEGG pathway fka01100
Class: Pathway map
